Phosphatidylethanolamine Biosynthesis PE(15:0/PGJ2) (SMP0127173, PW128792)

Organism: Homo sapiens
Category: Metabolite Pathway / Metabolic

Summary:
Phosphatidylethanolamines (PE) are a class of phospholipids that incorporate a phosphoric acid headgroup into a diacylglycerol backbone. They are the second most abundant phospholipid in eukaryotic cell membranes, and contrary to phosphatidylcholine, it is concentrated with phosphatidylserine in the cell membrane's inner leaflet. In Homo sapiens, there exist two phosphatidylethanolamine biosynthesis pathways. In the visualization, all enzymes that are dark green in colour are membrane-localized. The first pathway synthesizes phosphatidylethanolamine from ethanolamine via the Kennedy pathway. First, the cytosol-localized enzyme choline/ethanolamine kinase catalyzes the conversion of choline into phosphocholine. Second, choline-phosphate cytidylyltransferase, localized to the endoplasmic reticulum membrane, catalyzes the conversion of phosphocholine to CDP-choline. Last, choline/ethanolaminephosphotransferase catalyzes phosphatidylcholine biosynthesis from CDP-choline. It requires either magnesium or manganese ions as cofactors. Phosphatidylethanolamine is also synthesized from phosphatidylserine at the mitochondrial inner membrane by phosphatidylserine decarboxylase. Phosphatidylserine, itself, is synthesized using a base-exchange reaction with phosphatidylcholine. This reaction is catalyzed by phosphatidylserine synthase which is located in the endoplasmic reticulum membrane.

Reactions among these elements:
1. Ethanolamine + Adenosine triphosphate => O-Phosphoethanolamine + Adenosine diphosphate + Hydrogen Ion; catalyst: Choline/ethanolamine kinase (CHKA)
2. Cytidine triphosphate + O-Phosphoethanolamine => Pyrophosphate + CDP-ethanolamine; catalyst: Ethanolamine-phosphate cytidylyltransferase (PCYT2)

Proteins:
Choline/ethanolamine kinase (CHKB, Q9Y259); Ethanolamine-phosphate cytidylyltransferase (PCYT2, Q99447); PhosphatidylSerine SYnthase; Choline/EthanolaminePhosphoTransferase

Genes in the diagram:
CHKA, PTDSS1, PISD, CEPT1

Metabolites:
Adenosine diphosphate; Adenosine triphosphate; Carbon dioxide; CDP-ethanolamine; Choline; Cytidine monophosphate; Cytidine triphosphate; Ethanolamine; Hydrogen Ion; L-Serine; O-Phosphoethanolamine; Phosphatidylcholine; Pyrophosphate

References:
PMID 22791820, PMID 10893425, PMID 19915674, PMID 1618328, PMID 16554811, PMID 15489334, PMID 9083101, PMID 14702039